One subsystem of AGORA2 Escherichia coli KTE75, a genome-scale metabolic model of Escherichia coli KTE75, version 2.01: 20 reactions and 43 genes.

1. 2-Hydroxy-3-oxoadipate glyoxylate-lyase (carboxylating)
   2-Hydroxy-3-oxoadipate + CO2 <=> 2-Oxoglutarate + glyoxylate + H+  (cytosol)
   Genes: A1UM_RS21240 or WP_001329868.1

2. glyoxalate carboligase, EC 4.1.1.47
   2 glyoxylate + H+ => 2-Hydroxy-3-oxopropanoate + CO2  (cytosol)
   Genes: WP_001561565.1 or A1UM_RS23190

3. hydroxypyruvate isomerase, EC 5.3.1.22
   3-hydroxypyruvate <=> 2-Hydroxy-3-oxopropanoate  (cytosol)
   Genes: WP_001561566.1 or A1UM_RS18650 or A1UM_RS23185

4. tartronate semialdehyde reductase irreversible
   2-Hydroxy-3-oxopropanoate + H+ + NADH => D-glycerate + NAD+  (cytosol)
   Genes: (WP_000765828.1 or A1UM_RS23180 or WP_001303675.1 or A1UM_RS16335) or (A1UM_RS23180 or WP_000765828.1 or A1UM_RS16335 or WP_001303675.1)

5. Glycerate Kinase, EC 2.7.1.165, 2.7.1.31
   ATP + D-glycerate => D-Glycerate 2-phosphate + ADP + H+  (cytosol)
   Genes: A1UM_RS02800 or A1UM_RS20220 or WP_000789751.1

6. tartronate semialdehyde reductase, NADP, EC 1.1.1.60
   2-Hydroxy-3-oxopropanoate + H+ + NADPH <=> D-glycerate + NADP+  (cytosol)
   Genes: (WP_001303675.1 or A1UM_RS16335 or A1UM_RS23180 or WP_000765828.1) or (A1UM_RS16335 or WP_001303675.1 or WP_000765828.1 or A1UM_RS23180)

7. Glyoxylate Oxidase
   glyoxylate + H2O + NAD+ => 2 H+ + NADH + oxalate(2-)  (cytosol)
   Genes: WP_001075696.1 or WP_000115962.1 or WP_000183978.1 or WP_000153502.1

8. Glyoxylate synthase, reversible, EC 2.3.3.9
   CoA + H+ + L-malate <=> Acetyl-CoA + glyoxylate + H2O  (cytosol)
   Genes: 1182682.3.3812_45.peg or 1182682.3.4965_44.peg

9. Formate Dehydrogenase, EC 1.2.1.2
   Formate + NAD+ => CO2 + NADH  (cytosol)
   Genes: A1UM_RS03430 or (A1UM_RS03440 or A1UM_RS03445) or A1UM_RS03435 or A1UM_RS03300 or (A1UM_RS12190 or A1UM_RS12195) or A1UM_RS12205 or A1UM_RS12200 or A1UM_RS12185

10. Glycolaldehyde dehydrogenase, EC 1.2.1.21
   glycolaldehyde + H2O + NAD+ <=> glycolate + 2 H+ + NADH  (cytosol)
   Genes: A1UM_RS03675

11. Glycolate oxidase, EC 1.1.3.15
   glycolate + O2 => glyoxylate + Hydrogen peroxide  (cytosol)
   Genes: WP_000026117.1 or (unknown gene and A1UM_RS17100)

12. Glycolate oxidase, EC 1.1.3.15
   glycolate + Ubiquinone-8 => glyoxylate + Ubiquinol-8  (cytosol)
   Genes: A1UM_RS17105 and A1UM_RS17110 and A1UM_RS17100

13. Glycolate oxidase, EC 1.1.3.15
   glycolate + Menaquinone 8 => glyoxylate + Menaquinol 8  (cytosol)
   Genes: A1UM_RS17100 and A1UM_RS17110 and A1UM_RS17105

14. Glycolate oxidase, EC 1.1.3.15
   2-Demethylmenaquinone 8 + glycolate => 2-Demethylmenaquinol 8 + glyoxylate  (cytosol)
   Genes: A1UM_RS17110 and A1UM_RS17100 and A1UM_RS17105

15. lacaldehyde reductase (S-propane-1,2-diol forming), EC 1.1.1.77
   H+ + (S)-lactaldehyde + NADH <=> (S)-propane-1,2-diol + NAD+  (cytosol)
   Genes: (WP_001561963.1 or A1UM_RS18345) or (WP_001561963.1 or A1UM_RS18345)

16. Phosphoglycolate Phosphatase, EC 3.1.3.18
   2-phosphonatoglycolate(3-) + H2O => glycolate + phosphate  (cytosol)
   Genes: A1UM_RS15130 or WP_001031711.1

17. (R,R)-tartrate carboxy-lyase (D-glycerate-forming), irreversible
   H+ + L-tartrate => CO2 + D-glycerate  (cytosol)
   Genes: A1UM_RS02050 and A1UM_RS02050

18. L(+)-tartrate dehydratase, EC 4.2.1.32
   L-tartrate => H2O + Oxaloacetate  (cytosol)
   Genes: A1UM_RS16615 or A1UM_RS16620

19. tartrate dehydrogenase, EC 1.1.1.93
   NAD+ + L-tartrate <=> H+ + NADH + Oxaloglycolate  (cytosol)
   Genes: (A1UM_RS02050 and A1UM_RS02050) or (A1UM_RS02050 or WP_001563486.1)

20. meso-Tartaric acid:NAD+ oxidoreductase, EC 1.1.1.93
   NAD+ + meso-Tartrate <=> H+ + NADH + Oxaloglycolate  (cytosol)
   Genes: (A1UM_RS02050 and A1UM_RS02050) or (A1UM_RS02050 or WP_001563486.1)

Subsystem: Glyoxylate and dicarboxylate metabolism